Generated by homology with MetaCyc database (JunGeng/Microbiota-D3): (5Z)-dodecenoate biosynthesis II
Organism: Coprococcus comes ATCC 27758
3 reactions and 4 genes.

1. trans-2-decenoyl-ACP isomerase;(2E)-dec-2-enoyl-[acp] isomerase;trans-2-decenoyl-[acyl-carrier-protein] isomerase;trans-2-decenoyl-[acyl-carrier protein] isomerase, EC 5.3.3.14
   O-(S-2E-decenoylpantetheine-4'-phosphoryl)-L-serine residue <=> Cis-delta-3-decenoyl-ACPs  (system)
   Genes: fabZ [WP_008372752.1]
   Rhea 23571; KEGG R07639

2. (5Z)-3-oxo-dodec-5-enoyl-[acp] synthase;beta-keto-cis-Delta5-dodecenoyl-[acp] synthase, EC 2.3.1.179, 2.3.1.41
   Cis-delta-3-decenoyl-ACPs + Malonyl-acyl-carrierprotein- + H+ => Acyl carrier protein + CO2 + O-[S-3-oxo-(5Z-dodecenoylpantetheine)-4'-phosphoryl]-L-serine residue  (system)
   Genes: fabF [WP_008372749.1]
   Evidence: PMID 11566998

3. 3-oxo-cis-Delta5-dodecenoyl-[acp] reductase, EC 1.1.1.100
   NADPH + H+ + O-[S-3-oxo-(5Z-dodecenoylpantetheine)-4'-phosphoryl]-L-serine residue => NADP+ + O-[S-(3R)-hydroxy-(5Z)-dodecenoylpantetheine-4'-phosphoryl]-L-serine residue  (system)
   Genes: ymfI [WP_008371467.1] or fabG [WP_008372747.1]